Histidine metabolism in Secundilactobacillus paracollinoides
Subsystem of Lactobacillus paracollinoides strain TMW 1.1995 (Tjmoutinho/Lactobacillus), a genome-scale metabolic model of Secundilactobacillus paracollinoides. It holds 13 reactions and 14 genes.
The model file names no subsystems; reactions are grouped by the subsystem or pathway that their identifiers have in BiGG, VMH, KEGG or MetaCyc, so a group may be only a fragment of its pathway.

- 2-Oxoglutarate + L-histidinol-phosphate ⇌ L-Glutamate + imidazole acetol-phosphate in the cytosol. 5-Amino-2-oxopentanoate:2-oxoglutarate aminotransferase (EC 2.6.1.9), encoded by 240427_._21_._peg_._1622.
- L-Glutamate + Formamide → H2O + N-Formimino-L-glutamate in the cytosol. N-Formimino-L-glutamate formiminohydrolase (EC 3.5.3.8), encoded by 240427_._21_._peg_._3044.
- L-Glutamate + 5-Formiminotetrahydrofolate ⇌ Tetrahydrofolate + N-Formimino-L-glutamate in the cytosol. 5-Formiminotetrahydrofolate:L-glutamate N-formiminotransferase (EC 2.1.2.5), encoded by 240427_._21_._peg_._2901.
- H2O + L-histidinol-phosphate → Phosphate + L-Histidinol in the cytosol. L-Histidinol-phosphate phosphohydrolase (EC 3.1.3.15), encoded by 240427_._21_._peg_._1612.
- NAD + L-Histidinol ⇌ NADH + H+ + L-Histidinal in the cytosol. L-Histidinol:NAD+ oxidoreductase (EC 1.1.1.23), encoded by 240427_._21_._peg_._1615 or 240427_._21_._peg_._1615.
- H2O + NAD + L-Histidinal → NADH + 2 H+ + L-Histidine in the cytosol. L-Histidinal:NAD+ oxidoreductase (EC 1.1.1.23), encoded by 240427_._21_._peg_._1615 or 240427_._21_._peg_._1615.
- H2O + N-Formyl-L-aspartate ⇌ L-Aspartate + Formate in the cytosol. N-Formyl-L-aspartate amidohydrolase (EC 3.5.1.15, 3.5.1.8), encoded by 240427_._21_._peg_._1528.
- H2O + NAD + Imidazole acetaldehyde → NADH + 2 H+ + 4-Imidazoleacetate in the cytosol. Imidazole acetaldehyde:NAD+ oxidoreductase (EC 1.2.1.3), encoded by 240427_._21_._peg_._897 or 240427_._21_._peg_._898.
- H2O + Phosphoribosyl-ATP → PPi + 2 H+ + Phosphoribosyl-AMP in the cytosol. Phosphoribosyl-ATP pyrophosphohydrolase (EC 3.6.1.31), encoded by 240427_._21_._peg_._1620 and 240427_._21_._peg_._1621.
- H2O + Phosphoribosyl-AMP ⇌ phosphoribosylformiminoaicar-phosphate in the cytosol. 1-(5-phospho-D-ribosyl)-AMP 1,6-hydrolase (EC 3.5.4.19), encoded by 240427_._21_._peg_._1620 and 240427_._21_._peg_._1621.
- H+ + phosphoribosylformiminoaicar-phosphate ⇌ phosphoribulosylformimino-AICAR-phosphate in the cytosol. N-(5'-Phospho-D-ribosylformimino)-5-amino-1- (5''-phospho-D-ribosyl)-4-imidazolecarboxamide ketol-isomerase (EC 5.3.1.16), encoded by 240427_._21_._peg_._1618.
- L-Glutamine + phosphoribulosylformimino-AICAR-phosphate → L-Glutamate + 2 H+ + D-erythro-imidazol-glycerol-phosphate + AICAR in the cytosol. Imidazole-glycerol-3-phosphate synthase (EC 2.4.2.-, 4.1.3.-, 4.3.2.10), encoded by 240427_._21_._peg_._1619.
- D-erythro-imidazol-glycerol-phosphate → H2O + imidazole acetol-phosphate in the cytosol. D-erythro-1-(Imidazol-4-yl)glycerol 3-phosphate hydro-lyase (EC 4.2.1.19), encoded by 240427_._21_._peg_._1616 or 240427_._21_._peg_._1379.